One subsystem of AGORA2 Bacteroides uniformis CL03T12C37, a genome-scale metabolic model of Bacteroides uniformis CL03T12C37, version 2.01: 3 reactions and 2 genes.

1. 2-Hydroxy-3-carboxy-6-oxo-7-methylocta-2,4-dienoate carboxy-lyase
   2-Hydroxy-3-carboxy-6-oxo-7-methylocta-2,4-dienoate + H+ ⇌ 2-Hydroxy-6-oxo-7-methylocta-2,4-dienoate + CO2  (cytosol)
   Genes: WP_005835959.1

2. 2-Hydroxy-6-oxo-7-methylocta-2,4-dienoate acylhydrolase
   2-Hydroxy-6-oxo-7-methylocta-2,4-dienoate + H2O ⇌ H+ + Isobutyrate, 2-Methylpropanoate + 2-Oxopent-4-enoate  (cytosol)
   Genes: HMPREF1073_RS08100

3. 2-hydroxymuconic semi-aldehyde (m-xylene)
   Acetate + H+ + 2-Oxopent-4-enoate ⇌ 2-Hydroxy-6-oxo-hept-2,4-dienoate + H2O  (cytosol)
   Genes: HMPREF1073_RS08100

Genes: WP_005835959.1, HMPREF1073_RS08100

Subsystem: Xylene degradation